One subsystem of Staphylococcus aureus subsp. aureus COL SEED model (ModelSEED/ProjectNotebooks), a genome-scale metabolic model of Staphylococcus aureus subsp. aureus COL: 11 reactions and 13 genes.

- ATP + ribose-5-phosphate <=> AMP + PRPP in the cytosol. ATP:D-ribose-5-phosphate pyrophosphotransferase (EC 2.7.6.1), encoded by peg.999.
- H2O + L-Glutamine + PRPP => PPi + L-Glutamate + 5-Phosphoribosylamine in the cytosol. 5-Phosphoribosylamine:pyrophosphate phosphoribosyltransferase (EC 2.4.2.14), encoded by peg.1247.
- ATP + Glycine + 5-Phosphoribosylamine => ADP + Phosphate + H+ + GAR in the cytosol. 5-Phospho-D-ribosylamine:glycine ligase (ADP-forming) (EC 6.3.4.13), encoded by peg.1353.
- 10-Formyltetrahydrofolate + GAR <=> H+ + Tetrahydrofolate + N-Formyl-GAR in the cytosol. 10-Formyltetrahydrofolate:5'-phosphoribosylglycinamide (EC 2.1.2.2), encoded by peg.1351.
- 10-Formyltetrahydrofolate + AICAR <=> Tetrahydrofolate + FAICAR in the cytosol. 10-Formyltetrahydrofolate:5'-phosphoribosyl-5-amino-4- (EC 2.1.2.3), encoded by peg.1352.
- H2O + IMP <=> FAICAR in the cytosol. IMP 1,2-hydrolase (decyclizing) (EC 3.5.4.10), encoded by peg.1352.
- H2O + ATP + L-Glutamine + N-Formyl-GAR => ADP + Phosphate + L-Glutamate + H+ + 5'-Phosphoribosylformylglycinamidine in the cytosol. 5'-Phosphoribosylformylglycinamide:L-glutamine amido-ligase (EC 6.3.5.3), encoded by peg.1244 and peg.1245 and peg.1246.
- ATP + 5'-Phosphoribosylformylglycinamidine <=> ADP + Phosphate + H+ + AIR in the cytosol. 2-(Formamido)-N1-(5-phosphoribosyl)acetamidine cyclo-ligase (EC 6.3.3.1), encoded by peg.1248.
- H+ + 5'-Phosphoribosyl-4-carboxy-5-aminoimidazole => CO2 + AIR in the cytosol. 1-(5-Phospho-D-ribosyl)-5-amino-4-imidazolecarboxylate carboxy-lyase (EC 4.1.1.21), encoded by peg.1241 and peg.1242.
- ATP + L-Aspartate + 5'-Phosphoribosyl-4-carboxy-5-aminoimidazole => ADP + Phosphate + 2 H+ + SAICAR in the cytosol. 1-(5-Phosphoribosyl)-5-amino-4-carboxyimidazole:L-aspartate ligase (EC 6.3.2.6), encoded by peg.1243.
- SAICAR <=> Fumarate + AICAR in the cytosol. 1-(5'-Phosphoribosyl)-5-amino-4-(N-succinocarboxamide)-imidazole (EC 4.3.2.2), encoded by peg.1936.

Subsystem: De Novo Purine Biosynthesis